A KEGG organism pathway
Organism: Salipiger bruguierae H15
Derived from the reference map by orthology, which does not show that the pathway is active here.
Only part of this genome's gene assignments is listed here.

Reactions:
* Acetyl-[acyl-carrier protein] + Malonyl-[acyl-carrier protein] => Acetoacetyl-[acp]. Acetyl-[acyl-carrier protein] + Malonyl-[acyl-carrier protein] <=> Acetoacetyl-[acp] + CO2 + Acyl-carrier protein (R04355, EC 2.3.1.179, 2.3.1.41). Catalysed by 3-oxoacyl-[acyl-carrier-protein] synthase I: fabB (PVT71_03430); 3-oxoacyl-[acyl-carrier-protein] synthase II: fabF (PVT71_11770).
* (3R)-3-Hydroxybutanoyl-[acyl-carrier protein] => But-2-enoyl-[acyl-carrier protein]. (3R)-3-Hydroxybutanoyl-[acyl-carrier protein] <=> But-2-enoyl-[acyl-carrier protein] + H2O (R04428, EC 4.2.1.59). Catalysed by 3-hydroxyacyl-[acyl-carrier protein] dehydratase / trans-2-decenoyl-[acyl-carrier protein] isomerase: fabA (PVT71_03425).
* Butyryl-[acp] + Malonyl-[acyl-carrier protein] => 3-Oxohexanoyl-[acp]. Butyryl-[acp] + Malonyl-[acyl-carrier protein] <=> 3-Oxohexanoyl-[acp] + CO2 + Acyl-carrier protein (R04952, EC 2.3.1.179, 2.3.1.41). Catalysed by 3-oxoacyl-[acyl-carrier-protein] synthase I: fabB; 3-oxoacyl-[acyl-carrier-protein] synthase II: fabF.
* (3R)-3-Hydroxyhexanoyl-[acyl-carrier protein] => trans-Hex-2-enoyl-[acp]. (3R)-3-Hydroxyhexanoyl-[acyl-carrier protein] <=> trans-Hex-2-enoyl-[acp] + H2O (R04954, EC 4.2.1.59). Catalysed by 3-hydroxyacyl-[acyl-carrier protein] dehydratase / trans-2-decenoyl-[acyl-carrier protein] isomerase: fabA.
* Hexanoyl-[acp] + Malonyl-[acyl-carrier protein] => 3-Oxooctanoyl-[acp]. Hexanoyl-[acp] + Malonyl-[acyl-carrier protein] <=> 3-Oxooctanoyl-[acp] + CO2 + Acyl-carrier protein (R04957, EC 2.3.1.179, 2.3.1.41). Catalysed by 3-oxoacyl-[acyl-carrier-protein] synthase I: fabB; 3-oxoacyl-[acyl-carrier-protein] synthase II: fabF.
* (3R)-3-Hydroxyoctanoyl-[acyl-carrier protein] => trans-Oct-2-enoyl-[acp]. (3R)-3-Hydroxyoctanoyl-[acyl-carrier protein] <=> trans-Oct-2-enoyl-[acp] + H2O (R04537, EC 4.2.1.59). Catalysed by 3-hydroxyacyl-[acyl-carrier protein] dehydratase / trans-2-decenoyl-[acyl-carrier protein] isomerase: fabA.
* Octanoyl-[acp] + Malonyl-[acyl-carrier protein] => 3-Oxodecanoyl-[acp]. Octanoyl-[acp] + Malonyl-[acyl-carrier protein] <=> 3-Oxodecanoyl-[acp] + CO2 + Acyl-carrier protein (R04960, EC 2.3.1.179, 2.3.1.41). Catalysed by 3-oxoacyl-[acyl-carrier-protein] synthase I: fabB; 3-oxoacyl-[acyl-carrier-protein] synthase II: fabF.
* (3R)-3-Hydroxydecanoyl-[acyl-carrier protein] => trans-Dec-2-enoyl-[acp]. (3R)-3-Hydroxydecanoyl-[acyl-carrier protein] <=> trans-Dec-2-enoyl-[acp] + H2O (R04535, EC 4.2.1.59). Catalysed by 3-hydroxyacyl-[acyl-carrier protein] dehydratase / trans-2-decenoyl-[acyl-carrier protein] isomerase: fabA.
* Decanoyl-[acp] + Malonyl-[acyl-carrier protein] => 3-Oxododecanoyl-[acp]. Decanoyl-[acp] + Malonyl-[acyl-carrier protein] <=> 3-Oxododecanoyl-[acp] + CO2 + Acyl-carrier protein (R04963, EC 2.3.1.179, 2.3.1.41). Catalysed by 3-oxoacyl-[acyl-carrier-protein] synthase I: fabB; 3-oxoacyl-[acyl-carrier-protein] synthase II: fabF.
* (3R)-3-Hydroxydodecanoyl-[acyl-carrier protein] => trans-Dodec-2-enoyl-[acp]. (3R)-3-Hydroxydodecanoyl-[acyl-carrier protein] <=> trans-Dodec-2-enoyl-[acp] + H2O (R04965, EC 4.2.1.59). Catalysed by 3-hydroxyacyl-[acyl-carrier protein] dehydratase / trans-2-decenoyl-[acyl-carrier protein] isomerase: fabA.
* Dodecanoyl-[acyl-carrier protein] + Malonyl-[acyl-carrier protein] => 3-Oxotetradecanoyl-[acp]. Dodecanoyl-[acyl-carrier protein] + Malonyl-[acyl-carrier protein] <=> 3-Oxotetradecanoyl-[acp] + CO2 + Acyl-carrier protein (R04726, EC 2.3.1.179, 2.3.1.41). Catalysed by 3-oxoacyl-[acyl-carrier-protein] synthase I: fabB; 3-oxoacyl-[acyl-carrier-protein] synthase II: fabF.
* (3R)-3-Hydroxytetradecanoyl-[acyl-carrier protein] => trans-Tetradec-2-enoyl-[acp]. (3R)-3-Hydroxytetradecanoyl-[acyl-carrier protein] <=> trans-Tetradec-2-enoyl-[acp] + H2O (R04568, EC 4.2.1.59). Catalysed by 3-hydroxyacyl-[acyl-carrier protein] dehydratase / trans-2-decenoyl-[acyl-carrier protein] isomerase: fabA.
* Tetradecanoyl-[acp] + Malonyl-[acyl-carrier protein] => 3-Oxohexadecanoyl-[acp]. Tetradecanoyl-[acp] + Malonyl-[acyl-carrier protein] <=> 3-Oxohexadecanoyl-[acp] + CO2 + Acyl-carrier protein (R04968, EC 2.3.1.179, 2.3.1.41). Catalysed by 3-oxoacyl-[acyl-carrier-protein] synthase I: fabB; 3-oxoacyl-[acyl-carrier-protein] synthase II: fabF.
* (3R)-3-Hydroxypalmitoyl-[acyl-carrier protein] => trans-Hexadec-2-enoyl-[acp]. (3R)-3-Hydroxypalmitoyl-[acyl-carrier protein] <=> trans-Hexadec-2-enoyl-[acp] + H2O (R04544, EC 4.2.1.59). Catalysed by 3-hydroxyacyl-[acyl-carrier protein] dehydratase / trans-2-decenoyl-[acyl-carrier protein] isomerase: fabA.
* Acetyl-CoA => Malonyl-CoA. ATP + Acetyl-CoA + HCO3- <=> ADP + Orthophosphate + Malonyl-CoA (R00742, EC 6.4.1.2). Catalysed by acetyl-CoA carboxylase, biotin carboxylase subunit: accC (PVT71_01755); acetyl-CoA carboxylase carboxyl transferase subunit beta: accD (PVT71_04790).
* Hexadecanoyl-[acp] => 3-Oxostearoyl-[acp]. Hexadecanoyl-[acp] + Malonyl-[acyl-carrier protein] <=> 3-Oxostearoyl-[acp] + Acyl-carrier protein + CO2 (R07762, EC 2.3.1.179, 2.3.1.41). Catalysed by 3-oxoacyl-[acyl-carrier-protein] synthase I: fabB; 3-oxoacyl-[acyl-carrier-protein] synthase II: fabF.

This pathway is Fatty acid metabolism - Salipiger bruguierae H15.
KEGG pathway sbru01212
Class: Pathway map
